One subsystem of 1906168.0 (lanl/friendlyNets), a genome-scale metabolic model of Candidatus Gastranaerophilales bacterium MH_37: 9 reactions and 5 genes.
The model file names no subsystems; reactions are grouped by the subsystem or pathway that their identifiers have in BiGG, VMH, KEGG or MetaCyc, so a group may be only a fragment of its pathway.

1. D-ribulose 5-phosphate formate-lyase (L-3,4-dihydroxybutan-2-one 4-phosphate-forming), EC 4.1.99.12
   D-Ribulose5-phosphate → Formate + 3-4-dihydroxy-2-butanone4-phosphate + H+  (cytosol)
   Genes: MCX4275790.1

2. 5-amino-6-(D-ribitylamino)uracil butanedionetransferase, EC 2.5.1.78
   4--1-D-Ribitylamino-5-aminouracil + 3-4-dihydroxy-2-butanone4-phosphate → 6-7-Dimethyl-8--1-D-ribityllumazine + 2 H2O + Phosphate + H+  (cytosol)
   Genes: MCX4274658.1

3. 6,7-Dimethyl-8-(1-D-ribityl)lumazine:6,7-dimethyl-8-(1-D-ribityl)lumazine 2,3-butanediyltransferase, EC 2.5.1.9
   H+ + 2 6-7-Dimethyl-8--1-D-ribityllumazine → Riboflavin + 4--1-D-Ribitylamino-5-aminouracil  (cytosol)
   Genes: MCX4275791.1

4. ATP:riboflavin 5'-phosphotransferase, EC 2.7.1.26
   Riboflavin + ATP → FMN + ADP + H+  (cytosol)
   Genes: MCX4274718.1

5. ATP:FMN adenylyltransferase, EC 2.7.7.2
   ATP + FMN → FAD + PPi  (cytosol)
   Genes: MCX4274718.1

6. GTP 7,8-8,9-dihydrolase (diphosphate-forming), EC 3.5.4.25
   3 H2O + GTP → 2,5-Diamino-6-(5'-phosphoribosylamino)-4-pyrimidineone + PPi + Formate + 3 H+  (cytosol)
   Genes: MCX4275790.1

7. 2,5-Diamino-6-hydroxy-4-(5-phosphoribosylamino)-pyrimidine 2-aminohydrolase, EC 3.5.4.26
   H2O + H+ + 2,5-Diamino-6-(5'-phosphoribosylamino)-4-pyrimidineone → 5-Amino-6--5-phosphoribosylaminouracil + NH3  (cytosol)
   Genes: MCX4274292.1

8. 5-amino-6-(5-phosphoribitylamino)uracil:NADP+ 1'-oxidoreductase, EC 1.1.1.193
   5-Amino-6--5-phosphoribitylaminouracil + NADP ⇌ NADPH + H+ + 5-Amino-6--5-phosphoribosylaminouracil  (cytosol)
   Genes: MCX4274292.1

9. 2,5-diamino-6-ribitylamino-4(3H)-pyrimidinone 5'-phosphate deaminase, EC 3.5.4.-
   2,5-diamino-6-ribitylamino-4(3H)-pyrimidinone 5'-phosphate + H2O + H+ → NH3 + 5-Amino-6--5-phosphoribitylaminouracil  (cytosol)
   Genes: MCX4274292.1

Genes: MCX4275790.1, MCX4274718.1, MCX4274658.1, MCX4275791.1, MCX4274292.1

Subsystem: Riboflavin metabolism